Cardiolipin Biosynthesis CL(13:0/14:0/18:2(9Z,11Z)/25:0) (SMP0225609, PW227303)

Organism: Homo sapiens
Category: Metabolite Pathway / Metabolic

Summary
Cardiolipin (CL) is an important component of the inner mitochondrial membrane where it constitutes about 20% of the total lipid composition. It is essential for the optimal function of numerous enzymes that are involved in mitochondrial energy metabolism (Wikipedia). Cardiolipin biosynthesis occurs mainly in the mitochondria, but there also exists an alternative synthesis route for CDP-diacylglycerol that takes place in the endoplasmic reticulum. This second route may supplement this pathway. All membrane-localized enzymes are coloured dark green in the image. First, dihydroxyacetone phosphate (or glycerone phosphate) from glycolysis is used by the cytosolic enzyme glycerol-3-phosphate dehydrogenase [NAD(+)] to synthesize sn-glycerol 3-phosphate. Second, the mitochondrial outer membrane enzyme glycerol-3-phosphate acyltransferase esterifies an acyl-group to the sn-1 position of sn-glycerol 3-phosphate to form 1-acyl-sn-glycerol 3-phosphate (lysophosphatidic acid or LPA). Third, the enzyme 1-acyl-sn-glycerol-3-phosphate acyltransferase converts LPA into phosphatidic acid (PA or 1,2-diacyl-sn-glycerol 3-phosphate) by esterifying an acyl-group to the sn-2 position of the glycerol backbone. PA is then transferred to the inner mitochondrial membrane to continue cardiolipin synthesis. Fourth, magnesium-dependent phosphatidate cytidylyltransferase catalyzes the conversion of PA into CDP-diacylglycerol. Fifth, CDP-diacylglycerol--glycerol-3-phosphate 3-phosphatidyltransferase synthesizes phosphatidylglycerophosphate (PGP). Sixth, phosphatidylglycerophosphatase and protein-tyrosine phosphatase dephosphorylates PGP to form phosphatidylglycerol (PG). Last, cardiolipin synthase catalyzes the synthesis of cardiolipin by transferring a phosphatidyl group from a second CDP-diacylglycerol to PG. It requires a divalent metal cation cofactor.

Proteins
Glycerol-3-phosphate dehydrogenase [NAD(+)], cytoplasmic (GPD1, P21695); 1-Acyl-sn-glycerol-3-phosphate acyltransferase epsilon (AGPAT5, Q9NUQ2); Phosphatidate cytidylyltransferase 2 (CDS2, O95674); CDP-diacylglycerol--glycerol-3-phosphate 3-phosphatidyltransferase, mitochondrial (PGS1, Q32NB8); Phosphatidylglycerophosphatase and protein-tyrosine phosphatase 1 (PTPMT1, Q8WUK0); Glycerol-3-phosphate acyltransferase

Genes in the diagram
GPAM

Metabolites
Coenzyme A; Cytidine monophosphate; Cytidine triphosphate; Dihydroxyacetone phosphate; Glycerol 3-phosphate; Hydrogen Ion; NAD; NADH; PG(16:0/16:0); Phosphate; Pyrophosphate; Tetradecanoyl-CoA ; Tridecanoyl-CoA; Water

Reactions among these elements
1. Dihydroxyacetone phosphate + NADH => Glycerol 3-phosphate + NAD; catalyst: Glycerol-3-phosphate dehydrogenase [NAD(+)], cytoplasmic (GPD1)

References
PMID 16678169, PMID 21173190, PMID 22409430, PMID 16460752, PMID 24549054, PMID 7772607, PMID 14702039, PMID 17974005